Cardiolipin Biosynthesis CL(i-12:0/a-21:0/i-14:0/i-15:0)[rac] (SMP0424227)

Organism: Mus musculus
Category: Metabolite Pathway / Metabolic

Description
Cardiolipin (CL) is an important component of the inner mitochondrial membrane where it constitutes about 20% of the total lipid composition. It is essential for the optimal function of numerous enzymes that are involved in mitochondrial energy metabolism (Wikipedia). Cardiolipin biosynthesis occurs mainly in the mitochondria, but there also exists an alternative synthesis route for CDP-diacylglycerol that takes place in the endoplasmic reticulum. This second route may supplement this pathway. All membrane-localized enzymes are coloured dark green in the image. First, dihydroxyacetone phosphate (or glycerone phosphate) from glycolysis is used by the cytosolic enzyme glycerol-3-phosphate dehydrogenase [NAD(+)] to synthesize sn-glycerol 3-phosphate. Second, the mitochondrial outer membrane enzyme glycerol-3-phosphate acyltransferase esterifies an acyl-group to the sn-1 position of sn-glycerol 3-phosphate to form 1-acyl-sn-glycerol 3-phosphate (lysophosphatidic acid or LPA). Third, the enzyme 1-acyl-sn-glycerol-3-phosphate acyltransferase converts LPA into phosphatidic acid (PA or 1,2-diacyl-sn-glycerol 3-phosphate) by esterifying an acyl-group to the sn-2 position of the glycerol backbone. PA is then transferred to the inner mitochondrial membrane to continue cardiolipin synthesis. Fourth, magnesium-dependent phosphatidate cytidylyltransferase catalyzes the conversion of PA into CDP-diacylglycerol. Fifth, CDP-diacylglycerol--glycerol-3-phosphate 3-phosphatidyltransferase synthesizes phosphatidylglycerophosphate (PGP). Sixth, phosphatidylglycerophosphatase and protein-tyrosine phosphatase dephosphorylates PGP to form phosphatidylglycerol (PG). Last, cardiolipin synthase catalyzes the synthesis of cardiolipin by transferring a phosphatidyl group from a second CDP-diacylglycerol to PG. It requires a divalent metal cation cofactor.

Reactions among these elements
1. Dihydroxyacetone phosphate + NADH => Glycerol 3-phosphate + NAD; catalysed by Glycerol-3-phosphate dehydrogenase [NAD(+)], cytoplasmic (Gpd1)
2. Isododecanoyl-CoA + Glycerol 3-phosphate => Coenzyme A + LysoPA(i-12:0/0:0); catalysed by Glycerol-3-phosphate acyltransferase
3. LysoPA(i-12:0/0:0) + Anteisoheneicosanoyl-CoA => PA(i-12:0/a-21:0) + Coenzyme A; catalysed by 1-Acyl-sn-glycerol-3-phosphate acyltransferase epsilon
4. Cytidine triphosphate + PA(i-12:0/a-21:0) => Pyrophosphate + CDP-DG(i-12:0/a-21:0); catalysed by Phosphatidate cytidylyltransferase 2
5. CDP-DG(i-12:0/a-21:0) + Glycerol 3-phosphate => PGP(i-12:0/a-21:0) + Cytidine monophosphate; catalysed by CDP-diacylglycerol--glycerol-3-phosphate 3-phosphatidyltransferase, mitochondrial

Proteins
Glycerol-3-phosphate dehydrogenase [NAD(+)], cytoplasmic (Gpd1, P13707); Glycerol-3-phosphate dehydrogenase [NAD(+)], cytoplasmic (Gpd1, Q5DTS5); 1-Acyl-sn-glycerol-3-phosphate acyltransferase epsilon (Agpat5, Q9D1E8); 1-acyl-sn-glycerol-3-phosphate acyltransferase epsilon (Agpat5, Q8CGN6); Phosphatidate cytidylyltransferase 2 (Cds2, Q99L43); Phosphatidate cytidylyltransferase 2 (Cds2, Q6NSU1); CDP-diacylglycerol--glycerol-3-phosphate 3-phosphatidyltransferase, mitochondrial (Pgs1, Q8BHF7); CDP-diacylglycerol--glycerol-3-phosphate 3-phosphatidyltransferase, mitochondrial (Pgs1, Q8R4R7); Phosphatidylglycerophosphatase and protein-tyrosine phosphatase 1 (Ptpmt1, Q66GT5); Phosphatidylglycerophosphatase and protein-tyrosine phosphatase 1 (Ptpmt1, Q9D622); Glycerol-3-phosphate acyltransferase; Cardiolipin synthase

Genes in the diagram
Gpam, Crls1

Metabolites
Anteisoheneicosanoyl-CoA; CDP-DG(i-12:0/a-21:0); CDP-DG(i-14:0/i-15:0); Coenzyme A; Cytidine monophosphate; Cytidine triphosphate; Dihydroxyacetone phosphate; Glycerol 3-phosphate; Hydrogen Ion; Isododecanoyl-CoA; LysoPA(i-12:0/0:0); NAD; NADH; PA(i-12:0/a-21:0); PG(16:0/16:0); PGP(i-12:0/a-21:0); Phosphate; Pyrophosphate; Water

References
PMID 3027100, PMID 3755721, PMID 3015943, PMID 1721057, PMID 16682971, PMID 16141072